SRR22360833_bin.12 (ParkinsonLab/Chicken_microbiome): glycogen biosynthesis III (from alpha-maltose 1-phosphate)
Organism: an organism or community that the file does not name
4 reactions and 2 genes.

reaction | equation | compartment | EC | gene rule | PMID
rxn00778_c0: D-Ribose 1,5-phosphomutase | Ribose 1-phosphate <=> ribose-5-phosphate | cytosol | 5.4.2.7, 2.7.5.6 | k141_74653_2025_3200 | -
rxn08605_c0: 1,4-alpha-glucan branching enzyme (glycogen -> bglycogen) | branching glycogen => Glycogen | cytosol | 2.4.1.18 | k141_198543_13833_12235 | -
rxn09399_c0: 1,4-alpha-glucan branching enzyme | Amylose <=> Glycogen | cytosol | 2.4.1.18 | k141_198543_13833_12235 | -
rxn15115_c0: D-Ribose 1,5-phosphomutase | Ribose 1-phosphate <=> alpha-D-Ribose 5-phosphate | cytosol | 5.4.2.7, 2.7.5.6 | k141_74653_2025_3200 | -

Genes: k141_74653_2025_3200, k141_198543_13833_12235